blankName (saracardoso/Metabolic_Models): Cholesterol biosynthesis 1 (Bloch pathway)
Organism: Homo sapiens
27 reactions and 21 genes.

1. MAR01440, EC 1.1.1.34
   2 H+ + HMG-CoA + 2 NADPH → (R)-mevalonate + CoA + 2 NADP+  (cytosol)
   Genes: HMGCR
   Evidence: PMID 10698924, 11108725, 12454262, 3745272, 3883347

2. MAR01445, EC 2.7.1.36
   (R)-mevalonate + ATP → (R)-5-phosphomevalonate + ADP + H+  (cytosol)
   Genes: MVK
   Evidence: PMID 1377680, 14730012, 11108725, 11111075, 12121718, 14730012, 17180682, 7904598

3. MAR01448, EC 2.7.4.2
   (R)-5-diphosphomevalonate + ADP ⇌ (R)-5-phosphomevalonate + ATP  (cytosol)
   Genes: PMVK
   Evidence: PMID 16519518, 14729858, 10191291, 11108725, 12121718, 14729858, 17180682, 8663599

4. MAR01454, EC 5.3.3.2
   isopentenyl-pPP → dimethylallyl-PP  (cytosol)
   Genes: IDI1 or IDI2
   Evidence: PMID 8806705, 11108725, 12121718, 17180682, 8806705

5. MAR01465, EC 2.5.1.21
   PPi + presqualene-PP ⇌ 2 farnesyl-PP  (cytosol)
   Genes: FDFT1
   Evidence: PMID 10896663, 11108725, 1527001, 17180682, 7864626, 8509416

6. MAR01467, EC 2.5.1.21
   H+ + NADPH + presqualene-PP → NADP+ + PPi + squalene  (cytosol)
   Genes: FDFT1
   Evidence: PMID 10896663, 10449533, 1527001, 7864626, 8509416

7. MAR01470, EC 1.14.13.132
   H+ + NADPH + O2 + squalene → H2O + NADP+ + squalene 2,3-oxide  (cytosol)
   Genes: SQLE
   Evidence: PMID 10666321, 10484604, 10666321, 11108725, 7946524, 8993542

8. MAR01473, EC 5.4.99.7
   squalene 2,3-oxide → lanosterol  (cytosol)
   Genes: LSS
   Evidence: PMID 8593458, 5918048, 10484604, 11108725, 7639730, 7946524, 8993542

9. MAR01477, EC 1.14.13.70
   H+ + lanosterol + NADPH + O2 → 4,4-dimethyl-14alpha-hydroxymethyl-5alpha-cholesta-8,24-dien-3beta-ol + H2O + NADP+  (cytosol)
   Genes: CYP51A1 Closed in the default model.

10. MAR01478, EC 1.14.13.70
   4,4-dimethyl-14alpha-hydroxymethyl-5alpha-cholesta-8,24-dien-3beta-ol + H+ + NADPH + O2 → 4,4-dimethyl-14alpha-formyl-5alpha-cholesta-8,24-dien-3beta-ol + 2 H2O + NADP+  (cytosol)
   Genes: CYP51A1 Closed in the default model.

11. MAR01479, EC 1.14.13.70
   4,4-dimethyl-14alpha-formyl-5alpha-cholesta-8,24-dien-3beta-ol + NADPH + O2 → 4,4-dimethyl-5alpha-cholesta-8,14,24-trien-3beta-ol + formate + H2O + NADP+  (cytosol)
   Genes: CYP51A1
   Evidence: PMID 11111101 Closed in the default model.

12. MAR01484, EC 1.3.1.70
   4,4-dimethyl-5alpha-cholesta-8,14,24-trien-3beta-ol + H+ + NADPH → 14-demethyllanosterol + NADP+  (cytosol)
   Genes: LBR or TM7SF2
   Evidence: PMID 16784888, 11969204, 7946524

13. MAR01490, EC 1.14.13.72
   14-demethyllanosterol + H+ + NADPH + O2 → 4alpha-hydroxymethyl-4beta-methyl-5alpha-cholesta-8,24-dien-3beta-ol + H2O + NADP+  (cytosol)
   Genes: MSMO1 or FAXDC2

14. MAR01493, EC 1.14.13.72
   4alpha-hydroxymethyl-4beta-methyl-5alpha-cholesta-8,24-dien-3beta-ol + H+ + NADPH + O2 → 4alpha-formyl-4beta-methyl-5alpha-cholesta-8,24-dien-3beta-ol + 2 H2O + NADP+  (cytosol)
   Genes: MSMO1 or FAXDC2

15. MAR01494, EC 1.14.13.72
   4alpha-formyl-4beta-methyl-5alpha-cholesta-8,24-dien-3beta-ol + H+ + NADPH + O2 → 4alpha-carboxy-4beta-methyl-5alpha-cholesta-8,24-dien-3beta-ol + H2O + NADP+  (cytosol)
   Genes: MSMO1 or FAXDC2

16. MAR01495, EC 1.1.1.170
   4alpha-carboxy-4beta-methyl-5alpha-cholesta-8,24-dien-3beta-ol + NADP+ → 3-keto-4-methylzymosterol + CO2 + H+ + NADPH  (cytosol)
   Genes: NSDHL or MAGEA2B or MAGEA2
   Evidence: PMID 10369263, 11969204, 12837764, 14506130, 7946524

17. MAR01500, EC 1.1.1.270
   3-keto-4-methylzymosterol + 3 H+ + NADP+ ⇌ 4alpha-methylzymosterol + NADPH  (cytosol)
   Genes: HSD17B7
   Evidence: PMID 11969204, 10544267, 12732193, 12829805

18. MAR01502, EC 1.14.13.72
   4alpha-methylzymosterol + H+ + NADPH + O2 → 4alpha-hydroxymethyl-5alpha-cholesta-8,24-dien-3beta-ol + H2O + NADP+  (cytosol)
   Genes: MSMO1 or FAXDC2

19. MAR01503, EC 1.14.13.72
   4alpha-hydroxymethyl-5alpha-cholesta-8,24-dien-3beta-ol + H+ + NADPH + O2 → 4alpha-formyl-5alpha-cholesta-8,24-dien-3beta-ol + 2 H2O + NADP+  (cytosol)
   Genes: MSMO1 or FAXDC2

20. MAR01504, EC 1.14.13.72
   4alpha-formyl-5alpha-cholesta-8,24-dien-3beta-ol + H+ + NADPH + O2 → 4alpha-carboxy-5alpha-cholesta-8,24-dien-3beta-ol + H2O + NADP+  (cytosol)
   Genes: MSMO1 or FAXDC2

21. MAR01505, EC 1.1.1.170
   4alpha-carboxy-5alpha-cholesta-8,24-dien-3beta-ol + NADP+ → 5alpha-cholesta-8,24-dien-3-one + CO2 + H+ + NADPH  (cytosol)
   Genes: NSDHL
   Evidence: PMID 14506130

22. MAR01509, EC 1.1.1.270
   5alpha-cholesta-8,24-dien-3-one + H+ + NADPH → NADP+ + zymosterol  (cytosol)
   Genes: HSD17B7
   Evidence: PMID 11969204

23. MAR01512, EC 5.3.3.5
   zymosterol → 5alpha-cholesta-7,24-dien-3beta-ol  (cytosol)
   Genes: EBP
   Evidence: PMID 10391218, 10391219, 12133002, 2422166, 7946524

24. MAR01516, EC 1.14.21.6
   5alpha-cholesta-7,24-dien-3beta-ol + H+ + NADPH + O2 → 7-dehydrodesmosterol + 2 H2O + NADP+  (cytosol)
   Genes: SC5D
   Evidence: PMID 12189593, 12812989, 11969204

25. MAR01519, EC 1.3.1.21
   7-dehydrodesmosterol + H+ + NADPH → desmosterol + NADP+  (cytosol)
   Genes: DHCR7
   Evidence: PMID 9465114, 15670717, 9465114, 11111101

26. MAR01526, EC 1.3.1.72
   desmosterol + H+ + NADPH → cholesterol + NADP+  (cytosol)
   Genes: DHCR24
   Evidence: PMID 11519011, 15670717, 7946524, 9465114

27. MAR01496, EC 1.1.1.170
   4alpha-carboxy-4beta-methyl-5alpha-cholesta-8,24-dien-3beta-ol + NAD+ → 3-keto-4-methylzymosterol + CO2 + H+ + NADH  (cytosol)
   Genes: NSDHL
   Evidence: PMID 14506130, 10369263, 11969204, 12837764, 14506130, 7946524